One subsystem of E3R01 (sirno/niche_expansion_data), a genome-scale metabolic model of an organism or community that the file does not name: 6 reactions and 4 genes.
The model file names no subsystems; reactions are grouped by the subsystem or pathway that their identifiers have in BiGG, VMH, KEGG or MetaCyc, so a group may be only a fragment of its pathway.

1. 4 Hydroxyphenylpyruvateoxygen oxidoreductase, EC 1.13.11.27
   3-(4-Hydroxyphenyl)pyruvate + O2 => CO2 + Homogentisate  (cytosol)
   Genes: SEED_fig_6666666_289140_peg_197

2. Homogentisateoxygen 1 2 oxidoreductase  decyclizing, EC 1.13.11.5
   O2 + Homogentisate => H+ + 4 Maleylacetoacetate  (cytosol)
   Genes: SEED_fig_6666666_289140_peg_198

3. Maleylacetoacetate isomerase, EC 5.2.1.2
   4 Maleylacetoacetate => 4 Fumarylacetoacetate  (cytosol)

4. Fumarylacetoacetase, EC 3.7.1.2
   H2O + 4 Fumarylacetoacetate => Acetoacetate + Fumarate + H+  (cytosol)
   Genes: SEED_fig_6666666_289140_peg_2957

5. 5 carboxymethyl 2 hydroxymuconate delta isomerase, EC 5.3.3.10
   5-Carboxymethyl-2-hydroxymuconate => 5-Carboxy-2-oxohept-3-enedioate  (cytosol)

6. 2-hydroxyhepta-2,4-diene-1,7-dioate isomerase
   2-Hydroxyhepta-2-4-dienedioate <=> 2-Oxohept-3-ene-1,7-dioate  (cytosol)
   Genes: SEED_fig_6666666_289140_peg_3422

Subsystem: Tyrosine metabolism